Path2Models BMID000000141622: Ascorbate and aldarate metabolism
Organism: Micromonospora aurantiaca (strain ATCC 27029 / DSM 43813 / JCM 10878 / NBRC 16125 / INA 9442)
6 reactions and 6 genes.
The model assigns no subsystems; reactions are grouped by the KEGG pathway of their KEGG reaction, so a group may be only a fragment of its pathway. Arrows are two-way because the pipeline did not curate directions.

1. L-ribulose-5-phosphate 4-epimerase, EC 5.1.3.4
   D-xylulose 5-phosphate(2-) <=> L-ribulose 5-phosphate(2-)  (intracellular)
   Genes: Micau_3678 or MetaCyc_GHOD_3712_MONOMER

2. 2,5-dioxopentanoate:NADP+ 5-oxidoreductase, EC 1.2.1.-, 1.2.1.26, 1.2.1.3
   H2O + NADP(+) + 2,5-dioxopentanoate <=> 2 H(+) + 2-oxoglutarate + NADPH  (intracellular)
   Genes: Micau_0975

3. L-gulono-1,4-lactone:oxygen 2-oxidoreductase, EC 1.1.3.24, 1.1.3.8
   dioxygen + L-gulono-1,4-lactone <=> hydrogen peroxide + L-xylo-hex-3-ulono-1,4-lactone  (intracellular)
   Genes: Micau_0450

4. R00647, EC 1.1.3.8
   H(+) + ascorbate <=> L-xylo-hex-3-ulono-1,4-lactone  (intracellular)
   Genes: Micau_0450

5. UDP-glucose:NAD+ 6-oxidoreductase, EC 1.1.1.22
   H2O + UDP-D-glucose(2-) + 2 NAD(+) <=> 3 H(+) + 2 NADH(2-) + UDP-alpha-D-glucuronate(3-)  (intracellular)
   Genes: Micau_0940 or MetaCyc_GHOD_953_MONOMER

6. D-Glucuronolactone:NAD+ oxidoreductase, EC 1.2.1.3
   3 H(+) + NADH(2-) + D-glucarate <=> D-glucurono-6,3-lactone + 2 H2O + NAD(+)  (intracellular)
   Genes: Micau_0975

Genes: Micau_3678, MetaCyc_GHOD_3712_MONOMER, Micau_0940, MetaCyc_GHOD_953_MONOMER, Micau_0975, Micau_0450